Pathway: Naphthalene degradation - Agrobacterium vitis VAR03-1
KEGG pathway avf00626
Organism: Agrobacterium vitis VAR03-1 (Prokaryotes > Bacteria > Alphaproteobacteria > Agrobacterium)
Projected from a reference pathway through KEGG orthologs, so not all of it need apply to this organism.
Only part of this genome's gene assignments is listed here.
Class: Metabolism > Xenobiotics biodegradation and metabolism

## Reactions
- 1-Hydroxymethylnaphthalene => 1-Naphthaldehyde. 1-Hydroxymethylnaphthalene + NAD+ <=> 1-Naphthaldehyde + NADH + H+ (R06917, EC 1.1.1.1). Catalysed by S-(hydroxymethyl)glutathione dehydrogenase / alcohol dehydrogenase: adhC (RvVAR031_21350); alcohol dehydrogenase, propanol-preferring: adhP (RvVAR031_33490).
- (2-Naphthyl)methanol => 2-Naphthaldehyde. (2-Naphthyl)methanol + NAD+ <=> 2-Naphthaldehyde + NADH + H+ (R06927, EC 1.1.1.1). Catalysed by S-(hydroxymethyl)glutathione dehydrogenase / alcohol dehydrogenase: adhC; alcohol dehydrogenase, propanol-preferring: adhP.
